Purine and Pyrimidine Biosynthesis in an organism or community that the file does not name
Subsystem of lane122s000604_bin.2.o (franciscozorrilla/soil_auxo), a genome-scale metabolic model of an organism or community that the file does not name. It holds 22 reactions and 20 genes.
The model file names no subsystems; reactions are grouped by the subsystem or pathway that their identifiers have in BiGG, VMH, KEGG or MetaCyc, so a group may be only a fragment of its pathway.

reaction | equation | compartment | EC | gene rule | PMID
Adenylosuccinate synthase | L-Aspartate + GTP + IMP => N6-(1,2-Dicarboxyethyl)-AMP + GDP + 2 H+ + Phosphate | cytosol | 6.3.4.4 | k141_532986_flag_1_multi_4_0000_len_2647_2 | -
Adenylsuccinate lyase | N6-(1,2-Dicarboxyethyl)-AMP <=> AMP + Fumarate | cytosol | 4.3.2.2 | k141_456291_flag_0_multi_1_0000_len_5789_6 | -
Adenylosuccinate lyase | (S)-2-[5-Amino-1-(5-phospho-D-ribosyl)imidazole-4-carboxamido]succinate <=> 5-Amino-1-(5-Phospho-D-ribosyl)imidazole-4-carboxamide + Fumarate | cytosol | 4.3.2.2 | k141_456291_flag_0_multi_1_0000_len_5789_6 | -
Phosphoribosylaminoimidazolecarboxamide formyltransferase | 10-Formyltetrahydrofolate + 5-Amino-1-(5-Phospho-D-ribosyl)imidazole-4-carboxamide <=> 5-Formamido-1-(5-phospho-D-ribosyl)imidazole-4-carboxamide + 5,6,7,8-Tetrahydrofolate | cytosol | 2.1.2.3 | k141_332113_flag_1_multi_2_0000_len_2828_3 | -
IMP cyclohydrolase | H2O + IMP <=> 5-Formamido-1-(5-phospho-D-ribosyl)imidazole-4-carboxamide | cytosol | 2.1.2.3, 3.5.4.10 | k141_332113_flag_1_multi_2_0000_len_2828_3 | -
Phosphoribosylglycinamide formyltransferase | 10-Formyltetrahydrofolate + N1-(5-Phospho-D-ribosyl)glycinamide <=> N2-Formyl-N1-(5-phospho-D-ribosyl)glycinamide + H+ + 5,6,7,8-Tetrahydrofolate | cytosol | 2.1.2.2 | k141_332113_flag_1_multi_2_0000_len_2828_2 | -
Phosphoribosylformylglycinamidine synthase | ATP + N2-Formyl-N1-(5-phospho-D-ribosyl)glycinamide + L-Glutamine + H2O => ADP + 2-(Formamido)-N1-(5-phospho-D-ribosyl)acetamidine + L-Glutamate + 2 H+ + Phosphate | cytosol | 6.3.5.3 | k141_416211_flag_0_multi_2_9732_len_3572_3 | -
Phosphoribosylaminoimidazole synthase | ATP + 2-(Formamido)-N1-(5-phospho-D-ribosyl)acetamidine => ADP + 5-amino-1-(5-phospho-D-ribosyl)imidazole + H+ + Phosphate | cytosol | 6.3.3.1 | k141_332113_flag_1_multi_2_0000_len_2828_1 or k141_83168_flag_1_multi_2_9895_len_2424_1 | -
Phosphoribosylaminoimidazole carboxylase | 5-amino-1-(5-phospho-D-ribosyl)imidazole + ATP + Bicarbonate => 5-phosphoribosyl-5-carboxyaminoimidazole + ADP + H+ + Phosphate | cytosol | 6.3.4.18 | k141_296723_flag_1_multi_2_1726_len_3305_2 | -
Phosphoribosylaminoimidazole carboxylase (mutase rxn) | 5-amino-1-(5-phospho-D-ribosyl)imidazole-4-carboxylate <=> 5-phosphoribosyl-5-carboxyaminoimidazole | cytosol | 5.4.99.18 | k141_296723_flag_1_multi_2_1726_len_3305_2 | -
Aspartate carbamoyltransferase | L-Aspartate + Carbamoyl phosphate => N-Carbamoyl-L-aspartate + H+ + Phosphate | cytosol | 2.1.3.2 | k141_445608_flag_0_multi_1_9948_len_3235_4 | -
Dihydroorotase | (S)-Dihydroorotate + H2O <=> N-Carbamoyl-L-aspartate + H+ | cytosol | 3.5.2.3 | k141_445608_flag_0_multi_1_9948_len_3235_6 | -
CTP synthase (glutamine) | ATP + L-Glutamine + H2O + UTP => ADP + CTP + L-Glutamate + 2 H+ + Phosphate | cytosol | 6.3.4.2 | k141_453782_flag_0_multi_3_0000_len_5137_3 | -
Dihydroorotic acid (menaquinone-8) | (S)-Dihydroorotate + Menaquinone 8 => Menaquinol 8 + Orotate | cytosol | - | k141_434479_flag_0_multi_1_0000_len_1561_1 or (k141_434479_flag_0_multi_1_0000_len_1561_1 and k141_434479_flag_0_multi_1_0000_len_1561_2) | -
Orotate phosphoribosyltransferase | Orotidine 5'-phosphate + Diphosphate <=> Orotate + 5-Phospho-alpha-D-ribose 1-diphosphate | cytosol | 2.4.2.10 | k141_51543_flag_1_multi_2_0000_len_3009_3 | -
Glutamine phosphoribosyldiphosphate amidotransferase | L-Glutamine + H2O + 5-Phospho-alpha-D-ribose 1-diphosphate => L-Glutamate + Diphosphate + 5-Phospho-beta-D-ribosylamine | cytosol | 2.4.2.14 | k141_253667_flag_0_multi_2_9946_len_4592_2 | -
Phosphoribosylglycinamide synthase | ATP + Glycine + 5-Phospho-beta-D-ribosylamine <=> ADP + N1-(5-Phospho-D-ribosyl)glycinamide + H+ + Phosphate | cytosol | 6.3.4.13 | k141_456291_flag_0_multi_1_0000_len_5789_4 or k141_83168_flag_1_multi_2_9895_len_2424_1 | -
Dihydoorotic acid dehydrogenase  irreversible | (S)-Dihydroorotate + O2 => Hydrogen peroxide + Orotate | cytosol | 1.3.99.11 | k141_434479_flag_0_multi_1_0000_len_1561_1 and k141_434479_flag_0_multi_1_0000_len_1561_2 | -
IMP dehydrogenase | H2O + IMP + NAD+ => H+ + NADH + Xanthosine 5'-phosphate | cytosol | 1.1.1.205 | k141_229993_flag_1_multi_2_0000_len_2407_2 or k141_348939_flag_1_multi_1_0000_len_2388_2 | -
GMP synthase | ATP + L-Glutamine + H2O + Xanthosine 5'-phosphate => AMP + L-Glutamate + GMP + 2 H+ + Diphosphate | cytosol | 6.3.5.2 | - | -
Orotidine-5'-phosphate decarboxylase | H+ + Orotidine 5'-phosphate => CO2 + UMP | cytosol | 4.1.1.23 | k141_218328_flag_1_multi_2_0000_len_2111_2 | -
Phosphoribosylaminoimidazolesuccinocarboxamide synthase | 5-amino-1-(5-phospho-D-ribosyl)imidazole-4-carboxylate + L-Aspartate + ATP => (S)-2-[5-Amino-1-(5-phospho-D-ribosyl)imidazole-4-carboxamido]succinate + ADP + H+ + Phosphate | cytosol | 6.3.2.6 | k141_320291_flag_1_multi_2_0000_len_1997_1 | -